A KEGG organism pathway
Organism: Helicobacter pylori oki112 (Prokaryotes > Bacteria > Campylobacterota > Helicobacter)
Genes are placed on KEGG's reference pathway by orthology. The organism may not use every step.

Reactions:
- Taurine => 5-L-Glutamyl-taurine. (5-L-Glutamyl)-peptide + Taurine <=> Peptide + 5-L-Glutamyl-taurine (R01687, EC 2.3.2.2). Catalysed by gamma-glutamyltranspeptidase / glutathione hydrolase: HPOKI112_05920.
- L-Alanine <=> Pyruvate. L-Alanine + NAD+ + H2O <=> Pyruvate + Ammonia + NADH + H+ (R00396, EC 1.4.1.1). Catalysed by alanine dehydrogenase: HPOKI112_07825.

This pathway is Taurine and hypotaurine metabolism - Helicobacter pylori oki112.
KEGG pathway hpyc00430
Class: Metabolism > Metabolism of other amino acids
